Leptothrix_0 (cgj-tang/MAMBO_MCMC_run): Vitamin B6 metabolism
Organism: an organism or community that the file does not name
9 reactions and 6 genes.
The model file names no subsystems; reactions are grouped by the subsystem or pathway that their identifiers have in BiGG, VMH, KEGG or MetaCyc, so a group may be only a fragment of its pathway.

1. O-Phospho-4-hydroxy-L-threonine phospho-lyase (adding water) (rxn03446_c0), EC 4.2.3.1
   H2O + 4-(Phosphonooxy)-threonine → Phosphate + H+ + 4-Hydroxy-L-threonine  (cytosol_0)
   Genes: kb|g.1257.peg.1213

2. Pyridoxamine-5'-phosphate:oxygen oxidoreductase (deaminating) (rxn00208_c0), EC 1.4.3.5
   H2O + O2 + Pyridoxamine phosphate → NH3 + Pyridoxal phosphate + H2O2  (cytosol_0)
   Genes: kb|g.1257.peg.2777

3. D-erythrose 4-phosphate:NAD+ oxidoreductase (rxn01331_c0), EC 1.2.1.72
   H2O + NAD + D-Erythrose4-phosphate → NADH + 2 H+ + 4-Phosphoerythronate  (cytosol_0)
   Genes: kb|g.1257.peg.1460

4. O-Phospho-4-hydroxy-L-threonine:2-oxoglutarate aminotransferase (rxn03445_c0), EC 2.6.1.52
   2-Oxoglutarate + 4-(Phosphonooxy)-threonine ⇌ L-Glutamate + 2-Oxo-3-hydroxy-4-phosphobutanoate  (cytosol_0)
   Genes: kb|g.1257.peg.2840

5. NAD-dependent threonine 4-phosphate dehydrogenase (rxn03951_c0), EC 1.1.1.262
   NAD + 4-(Phosphonooxy)-threonine ⇌ NADH + H+ + 2-Amino-3-oxo-4-phosphonooxybutyrate  (cytosol_0)
   Genes: kb|g.1257.peg.504

6. rxn05116 (rxn05116_c0)
   H+ + 2-Amino-3-oxo-4-phosphonooxybutyrate → CO2 + 3-Amino-2-oxopropyl phosphate  (cytosol_0)
   Genes: unknown gene

7. pyridoxine 5'-phosphate synthase (rxn04070_c0), EC 2.6.99.2
   1-deoxy-D-xylulose5-phosphate + 3-Amino-2-oxopropyl phosphate → 2 H2O + Phosphate + 2 H+ + Pyridoxine phosphate  (cytosol_0)
   Genes: kb|g.1257.peg.3683

8. Pyridoxine 5-phosphate:oxygen oxidoreductase (deaminating) (rxn00209_c0), EC 1.4.3.5
   O2 + Pyridoxine phosphate → Pyridoxal phosphate + H2O2  (cytosol_0)
   Genes: kb|g.1257.peg.2777

9. rxn05144 (rxn05144_c0)
   L-Glutamine + Glyceraldehyde3-phosphate + D-Ribulose5-phosphate → 3 H2O + Phosphate + Pyridoxal phosphate + L-Glutamate + 2 H+  (cytosol_0)
   Genes: unknown gene